# Biosynthesis of secondary metabolites - Scyliorhinus torazame (cloudy catshark)
KEGG pathway stoz01110
Organism: Scyliorhinus torazame (cloudy catshark) (Eukaryotes > Animals > other Vertebrates > Cartilaginous fishes)
Projected from a reference pathway through KEGG orthologs, so not all of it need apply to this organism.
Only part of this genome's gene assignments is listed here.
Class: Pathway map

[Reactions]
- Obtusifoliol <=> 4alpha-Methyl-5alpha-ergosta-8,14,24(28)-trien-3beta-ol. Obtusifoliol + 3 [Reduced NADPH---hemoprotein reductase] + 3 Oxygen <=> 4alpha-Methyl-5alpha-ergosta-8,14,24(28)-trien-3beta-ol + Formate + 3 [Oxidized NADPH---hemoprotein reductase] + 4 H2O (R05731, EC 1.14.14.154). Catalysed by sterol 14alpha-demethylase: cyp51a1 (140424964).
- 5-Dehydroavenasterol <=> Isofucosterol (R07487, EC 1.3.1.21). Catalysed by 7-dehydrocholesterol reductase: dhcr7 (140384744).
- Isofucosterol <=> beta-Sitosterol. Isofucosterol + NADPH + H+ <=> beta-Sitosterol + NADP+ (R07488, EC 1.3.1.-). Catalysed by Delta24-sterol reductase: dhcr24 (140426207).
- 5-Dehydroepisterol <=> 24-Methylenecholesterol (R07492, EC 1.3.1.21). Catalysed by 7-dehydrocholesterol reductase: dhcr7.
- 24-Methylenecholesterol <=> Campesterol. 24-Methylenecholesterol + NADPH + H+ <=> Campesterol + NADP+ (R07493, EC 1.3.1.-). Catalysed by Delta24-sterol reductase: dhcr24.
- (S)-2,3-Epoxysqualene <=> Lanosterol (R03199, EC 5.4.99.7). Catalysed by lanosterol synthase: lss (140395966).
- Lanosterol <=> 4,4-Dimethyl-5alpha-cholesta-8,14,24-trien-3beta-ol. Lanosterol + 3 [Reduced NADPH---hemoprotein reductase] + 3 Oxygen <=> 4,4-Dimethyl-5alpha-cholesta-8,14,24-trien-3beta-ol + Formate + 3 [Oxidized NADPH---hemoprotein reductase] + 4 H2O (R05640, EC 1.14.14.154). Catalysed by sterol 14alpha-demethylase: cyp51a1.
- 14-Demethyllanosterol <=> 4alpha-Methylzymosterol-4-carboxylate. 14-Demethyllanosterol + 6 Ferrocytochrome b5 + 3 Oxygen + 6 H+ <=> 4alpha-Methylzymosterol-4-carboxylate + 6 Ferricytochrome b5 + 4 H2O (R07509, EC 1.14.18.9). Catalysed by methylsterol monooxygenase: msmo1 (140408563), 140426983.
- 4alpha-Methylzymosterol <=> 4alpha-Carboxy-5alpha-cholesta-8,24-dien-3beta-ol. 4alpha-Methylzymosterol + 6 Ferrocytochrome b5 + 3 Oxygen + 6 H+ <=> 4alpha-Carboxy-5alpha-cholesta-8,24-dien-3beta-ol + 6 Ferricytochrome b5 + 4 H2O (R12403, EC 1.14.18.9). Catalysed by methylsterol monooxygenase: msmo1, 140426983.
- OPC8-CoA <=> trans-2-Enoyl-OPC8-CoA. OPC8-CoA + FAD <=> trans-2-Enoyl-OPC8-CoA + FADH2 (R07888, EC 1.3.3.6). Catalysed by acyl-CoA oxidase: acox1 (140395354).
- OPC6-CoA <=> trans-2-Enoyl-OPC6-CoA. OPC6-CoA + FAD <=> trans-2-Enoyl-OPC6-CoA + FADH2 (R07892, EC 1.3.3.6). Catalysed by acyl-CoA oxidase: acox1.
- OPC4-CoA <=> trans-2-Enoyl-OPC4-CoA. OPC4-CoA + FAD <=> trans-2-Enoyl-OPC4-CoA + FADH2 (R07896, EC 1.3.3.6). Catalysed by acyl-CoA oxidase: acox1.
- Acetyl-CoA <=> Acetoacetyl-CoA. 2 Acetyl-CoA <=> CoA + Acetoacetyl-CoA (R00238, EC 2.3.1.16). Catalysed by acetyl-CoA acyltransferase 2: acaa2 (140409188).
- Glycine <=> L-Serine. 5,10-Methylenetetrahydrofolate + Glycine + H2O <=> Tetrahydrofolate + L-Serine (R00945, EC 2.1.2.1). Catalysed by glycine hydroxymethyltransferase: shmt1 (140394133).
- Hydroxypyruvate <=> D-Glycerate. D-Glycerate + NAD+ <=> Hydroxypyruvate + NADH + H+ (R01388, EC 1.1.1.81). Catalysed by glyoxylate/hydroxypyruvate reductase: 140429689.
- Hydroxypyruvate <=> D-Glycerate. D-Glycerate + NADP+ <=> Hydroxypyruvate + NADPH + H+ (R01392, EC 1.1.1.79, 1.1.1.81). Catalysed by glyoxylate/hydroxypyruvate reductase: 140429689.
- Glycine <=> Ammonia. Glycine + Tetrahydrofolate + NAD+ <=> 5,10-Methylenetetrahydrofolate + Ammonia + CO2 + NADH + H+ (R01221, EC 1.4.1.27). Catalysed by dihydrolipoyl dehydrogenase: dld (140388191).
- D-Mannose 6-phosphate <=> D-Mannose 1-phosphate (R01818, EC 5.4.2.8). Catalysed by phosphomannomutase: pmm2 (140394243).
- D-Mannose 1-phosphate <=> GDP-mannose. GTP + D-Mannose 1-phosphate <=> Diphosphate + GDP-mannose (R00885, EC 2.7.7.13). Catalysed by mannose-1-phosphate guanylyltransferase: gmppb (140388223).
- Citrate <=> cis-Aconitate. Citrate <=> cis-Aconitate + H2O (R01325, EC 4.2.1.3). Catalysed by aconitate hydratase: aco2 (140403823), aco1 (140429859).
- cis-Aconitate <=> Isocitrate. Isocitrate <=> cis-Aconitate + H2O (R01900, EC 4.2.1.3). Catalysed by aconitate hydratase: aco2, aco1.
- (S)-Malate <=> Oxaloacetate. (S)-Malate + NAD+ <=> Oxaloacetate + NADH + H+ (R00342, EC 1.1.1.37). Catalysed by malate dehydrogenase: mdh2 (140386664).
- Ammonia <=> L-Glutamine. ATP + L-Glutamate + Ammonia <=> ADP + Orthophosphate + L-Glutamine (R00253, EC 6.3.1.2). Catalysed by glutamine synthetase: 140399111.
- L-Glutamine <=> Carbamoyl phosphate. 2 ATP + L-Glutamine + HCO3- + H2O <=> 2 ADP + Orthophosphate + L-Glutamate + Carbamoyl phosphate (R00575, EC 6.3.5.5). Catalysed by carbamoyl-phosphate synthase / aspartate carbamoyltransferase / dihydroorotase: cad (140410649).
- L-Citrulline <=> N-(L-Arginino)succinate. ATP + L-Citrulline + L-Aspartate <=> AMP + Diphosphate + N-(L-Arginino)succinate (R01954, EC 6.3.4.5). Catalysed by argininosuccinate synthase: ass1 (140399247).
- L-Aspartate <=> beta-Alanine. L-Aspartate <=> beta-Alanine + CO2 (R00489, EC 4.1.1.15). Catalysed by glutamate decarboxylase: 140390654.
- Isopentenyl diphosphate + Dimethylallyl diphosphate <=> Geranyl diphosphate. Dimethylallyl diphosphate + Isopentenyl diphosphate <=> Diphosphate + Geranyl diphosphate (R01658, EC 2.5.1.1). Catalysed by geranylgeranyl diphosphate synthase, type III: ggps1 (140410431).
- Isopentenyl diphosphate + Geranyl diphosphate <=> trans,trans-Farnesyl diphosphate. Geranyl diphosphate + Isopentenyl diphosphate <=> Diphosphate + trans,trans-Farnesyl diphosphate (R02003, EC 2.5.1.10). Catalysed by geranylgeranyl diphosphate synthase, type III: ggps1.
- Isopentenyl diphosphate + trans,trans-Farnesyl diphosphate <=> Geranylgeranyl diphosphate. trans,trans-Farnesyl diphosphate + Isopentenyl diphosphate <=> Diphosphate + Geranylgeranyl diphosphate (R02061, EC 2.5.1.29). Catalysed by geranylgeranyl diphosphate synthase, type III: ggps1.
- Phenylpyruvate <=> L-Phenylalanine. L-Phenylalanine + 2-Oxoglutarate <=> Phenylpyruvate + L-Glutamate (R00694, EC 2.6.1.1). Catalysed by aspartate aminotransferase, mitochondrial: 140430872.
- 24-Methylenecholesterol <=> 24-epi-Campesterol. 24-Methylenecholesterol + NADPH + H+ <=> 24-epi-Campesterol + NADP+ (R11096, EC 1.3.1.-). Catalysed by Delta24-sterol reductase: dhcr24.
- S-Farnesyl protein <=> Protein C-terminal S-farnesyl-L-cysteine. S-Farnesyl protein + H2O <=> Protein C-terminal S-farnesyl-L-cysteine + Peptide (R09845, EC 3.4.24.84). Catalysed by STE24 endopeptidase: zmpste24 (140413408).
- Lanosterol <=> 4,4-Dimethyl-5alpha-cholesta-8,14,24-trien-3beta-ol. Lanosterol + 6 Reduced ferredoxin + 6 H+ + 3 Oxygen <=> 4,4-Dimethyl-5alpha-cholesta-8,14,24-trien-3beta-ol + Formate + 6 Oxidized ferredoxin + 4 H2O (R12323, EC 1.14.15.36). Catalysed by sterol 14alpha-demethylase: cyp51a1.
- Zymosterol <=> 5alpha-Cholest-8-en-3beta-ol. Zymosterol + NADPH + H+ <=> 5alpha-Cholest-8-en-3beta-ol + NADP+ (R07498, EC 1.3.1.72). Catalysed by Delta24-sterol reductase: dhcr24.
- Acetyl-CoA + Oxaloacetate <=> Citrate. ATP + Citrate + CoA <=> ADP + Orthophosphate + Acetyl-CoA + Oxaloacetate (R00352, EC 2.3.3.8). Catalysed by ATP citrate (pro-S)-lyase: 140398669.
- Acetyl-CoA <=> Malonyl-CoA. ATP + Acetyl-CoA + HCO3- <=> ADP + Orthophosphate + Malonyl-CoA (R00742, EC 6.4.1.2). Catalysed by acetyl-CoA carboxylase / biotin carboxylase 1: acaca (140386834).
- Acetaldehyde <=> Acetate. Acetaldehyde + NAD+ + H2O <=> Acetate + NADH + H+ (R00710, EC 1.2.1.3). Catalysed by aldehyde dehydrogenase (NAD+): aldh16a1 (140403981); aldehyde dehydrogenase family 7 member A1: aldh7a1 (140429497).
- Acetate <=> Acetyl-CoA. ATP + Acetate + CoA <=> AMP + Diphosphate + Acetyl-CoA (R00235, EC 6.2.1.1). Catalysed by acetyl-CoA synthetase: acss2 (140428481).
- Propanoyl-CoA + Acetyl-CoA <=> 2-Methylacetoacetyl-CoA. Propanoyl-CoA + Acetyl-CoA <=> CoA + 2-Methylacetoacetyl-CoA (R00927, EC 2.3.1.16). Catalysed by acetyl-CoA acyltransferase 2: acaa2.
- L-Aspartate <=> Oxaloacetate. L-Aspartate + 2-Oxoglutarate <=> Oxaloacetate + L-Glutamate (R00355, EC 2.6.1.1). Catalysed by aspartate aminotransferase, mitochondrial: 140430872.
- Pyruvate <=> Phosphoenolpyruvate. ATP + Pyruvate <=> ADP + Phosphoenolpyruvate (R00200, EC 2.7.1.40). Catalysed by pyruvate kinase: 140404400.
- Pyruvate <=> Acetyl-CoA. Pyruvate + CoA + NAD+ <=> Acetyl-CoA + CO2 + NADH + H+ (R00209, EC 1.2.1.104). Catalysed by pyruvate dehydrogenase E1 component subunit alpha: 140428088; pyruvate dehydrogenase E1 component subunit beta: pdhb (140388358); dihydrolipoyl dehydrogenase: dld.
- L-Tyrosine <=> 3-(4-Hydroxyphenyl)pyruvate. L-Tyrosine + 2-Oxoglutarate <=> 3-(4-Hydroxyphenyl)pyruvate + L-Glutamate (R00734, EC 2.6.1.1). Catalysed by aspartate aminotransferase, mitochondrial: 140430872.
- 2-Oxoglutarate <=> Succinyl-CoA. 2-Oxoglutarate + CoA + NAD+ <=> Succinyl-CoA + CO2 + NADH + H+ (R08549, EC 1.2.1.105). Catalysed by dihydrolipoyl dehydrogenase: dld.
- L-Glutamate <=> L-Glutamyl 5-phosphate. ATP + L-Glutamate <=> ADP + L-Glutamyl 5-phosphate (R00239, EC 2.7.2.11). Catalysed by delta-1-pyrroline-5-carboxylate synthetase: aldh18a1 (140393384).
- L-Homocysteine <=> L-Methionine. Betaine + L-Homocysteine <=> N,N-Dimethylglycine + L-Methionine (R02821, EC 2.1.1.5). Catalysed by betaine-homocysteine S-methyltransferase: bhmt (140429241).
- 2-Phospho-D-glycerate <=> Phosphoenolpyruvate. 2-Phospho-D-glycerate <=> Phosphoenolpyruvate + H2O (R00658, EC 4.2.1.11). Catalysed by enolase 1/2/3: eno1a (140392580), 140392921.
- 2-Phospho-D-glycerate <=> 3-Phospho-D-glycerate (R01518, EC 5.4.2.11). Catalysed by 2,3-bisphosphoglycerate-dependent phosphoglycerate mutase: pgam1b (140392484), 140397006; bisphosphoglycerate/phosphoglycerate mutase: bpgm (140388080).
- Ammonia <=> L-Glutamine. L-Glutamine + H2O <=> L-Glutamate + Ammonia (R00256, EC 6.3.5.5). Catalysed by carbamoyl-phosphate synthase / aspartate carbamoyltransferase / dihydroorotase: cad.
- L-Proline <=> (S)-1-Pyrroline-5-carboxylate. L-Proline + NAD+ <=> (S)-1-Pyrroline-5-carboxylate + NADH + H+ (R01248, EC 1.5.1.2). Catalysed by pyrroline-5-carboxylate reductase: 140395633.
- L-Proline <=> (S)-1-Pyrroline-5-carboxylate. L-Proline + NADP+ <=> (S)-1-Pyrroline-5-carboxylate + NADPH + H+ (R01251, EC 1.5.1.2). Catalysed by pyrroline-5-carboxylate reductase: 140395633.
- Links D-Glyceraldehyde and D-Glycerate. D-Glyceraldehyde + NAD+ + H2O <=> D-Glycerate + NADH + H+ (R01752, EC 1.2.1.3). Catalysed by aldehyde dehydrogenase (NAD+): aldh16a1; aldehyde dehydrogenase family 7 member A1: aldh7a1.
- 1,2-Diacyl-sn-glycerol <=> Phosphatidate. Phosphatidate + H2O <=> 1,2-Diacyl-sn-glycerol + Orthophosphate (R02239, EC 3.1.3.4). Catalysed by phospholipid phosphatase: plpp3 (140426263).
- Phosphatidate <=> 1-Acyl-sn-glycerol 3-phosphate. Phosphatidate + CoA <=> 1-Acyl-sn-glycerol 3-phosphate + Acyl-CoA (R02241, EC 2.3.1.51). Catalysed by lysophosphatidic acid acyltransferase / lysophosphatidylinositol acyltransferase: agpat4 (140419749), 140427613.
- 1,2-Diacyl-sn-glycerol <=> Phosphatidate. ATP + 1,2-Diacyl-sn-glycerol <=> ADP + Phosphatidate (R02240, EC 2.7.1.107). Catalysed by diacylglycerol kinase (ATP): 140389979, dgkg (140393286), dgkb (140425166), dgkh (140428196).
- Phosphatidylcholine <=> (9Z,12Z,15Z)-Octadecatrienoic acid. Phosphatidylcholine + H2O <=> 1-Acyl-sn-glycero-3-phosphocholine + (9Z,12Z,15Z)-Octadecatrienoic acid (R07859, EC 3.1.1.4). Catalysed by secretory phospholipase A2: pla2g12b (140403519), 140410392, 140410407; phospholipase B1, membrane-associated: 140407920.
- Phosphatidylethanolamine <=> 1,2-Diacyl-sn-glycerol. Phosphatidylethanolamine + H2O <=> 1,2-Diacyl-sn-glycerol + Ethanolamine phosphate (R02052, EC 3.1.4.62). Catalysed by ceramide phosphoethanolamine synthase / phosphatidylethanolamine phospholipase C: samd8a (140403585).
- L-Glutamate 5-semialdehyde <=> L-Glutamyl 5-phosphate. L-Glutamate 5-semialdehyde + Orthophosphate + NADP+ <=> L-Glutamyl 5-phosphate + NADPH + H+ (R03313, EC 1.2.1.41). Catalysed by delta-1-pyrroline-5-carboxylate synthetase: aldh18a1.
- sn-Glycerol 3-phosphate <=> Glycerone phosphate. sn-Glycerol 3-phosphate + NAD+ <=> Glycerone phosphate + NADH + H+ (R00842, EC 1.1.1.8). Catalysed by glycerol-3-phosphate dehydrogenase (NAD+): gpd1c (140424969).
- D-Fructose 6-phosphate <=> D-Fructose 1,6-bisphosphate. ATP + D-Fructose 6-phosphate <=> ADP + D-Fructose 1,6-bisphosphate (R00756, EC 2.7.1.11). Catalysed by 6-phosphofructokinase 1: 140424825.
- D-Fructose 1,6-bisphosphate <=> Glycerone phosphate + D-Glyceraldehyde 3-phosphate (R01068, EC 4.1.2.13). Catalysed by fructose-bisphosphate aldolase, class I: 140387028.
- D-Glyceraldehyde 3-phosphate <=> 3-Phospho-D-glyceroyl phosphate. D-Glyceraldehyde 3-phosphate + Orthophosphate + NAD+ <=> 3-Phospho-D-glyceroyl phosphate + NADH + H+ (R01061, EC 1.2.1.12). Catalysed by glyceraldehyde 3-phosphate dehydrogenase (phosphorylating): gapdh (140392948).
- D-Ribose 5-phosphate <=> 5-Phospho-alpha-D-ribose 1-diphosphate. ATP + D-Ribose 5-phosphate <=> AMP + 5-Phospho-alpha-D-ribose 1-diphosphate (R01049, EC 2.7.6.1). Catalysed by ribose-phosphate pyrophosphokinase: 140428066.
- D-Fructose 6-phosphate <=> D-Fructose 1,6-bisphosphate. D-Fructose 1,6-bisphosphate + H2O <=> D-Fructose 6-phosphate + Orthophosphate (R00762, EC 3.1.3.11). Catalysed by fructose-1,6-bisphosphatase I: 140429559.
- 2-Oxoadipate <=> Glutaryl-CoA. 2-Oxoadipate + CoA + NAD+ <=> Glutaryl-CoA + CO2 + NADH + H+ (R01933, EC 1.2.1.-). Catalysed by dihydrolipoyl dehydrogenase: dld.
- Glutaryl-CoA <=> Crotonoyl-CoA. Glutaryl-CoA + Electron-transferring flavoprotein <=> Crotonoyl-CoA + Reduced electron-transferring flavoprotein + CO2 (R02488, EC 1.3.8.6). Catalysed by glutaryl-CoA dehydrogenase: 140403249.
- L-2-Aminoadipate <=> L-2-Aminoadipate 6-semialdehyde. L-2-Aminoadipate 6-semialdehyde + NAD+ + H2O <=> L-2-Aminoadipate + NADH + H+ (R03102, EC 1.2.1.31). Catalysed by aldehyde dehydrogenase family 7 member A1: aldh7a1.
- L-2-Aminoadipate <=> L-2-Aminoadipate 6-semialdehyde. L-2-Aminoadipate 6-semialdehyde + NADP+ + H2O <=> L-2-Aminoadipate + NADPH + H+ (R03103, EC 1.2.1.31). Catalysed by aldehyde dehydrogenase family 7 member A1: aldh7a1.
- S-Adenosyl-L-methionine <=> S-Adenosylmethioninamine. S-Adenosyl-L-methionine + H+ <=> S-Adenosylmethioninamine + CO2 (R00178, EC 4.1.1.50). Catalysed by S-adenosylmethionine decarboxylase: amd1 (140411042).
- L-Arginine <=> L-Citrulline. 2 L-Arginine + 4 Oxygen + 3 NADPH + 3 H+ <=> 2 Nitric oxide + 2 L-Citrulline + 3 NADP+ + 4 H2O (R00557, EC 1.14.13.39). Catalysed by nitric-oxide synthase, brain: nos1 (140408939).
- Propanoyl-CoA <=> (S)-Methylmalonyl-CoA. ATP + Propanoyl-CoA + HCO3- <=> ADP + Orthophosphate + (S)-Methylmalonyl-CoA (R01859, EC 6.4.1.3). Catalysed by propionyl-CoA carboxylase beta subunit: pccb (140389960).
- Isocitrate <=> 2-Oxoglutarate. Isocitrate + NAD+ <=> 2-Oxoglutarate + CO2 + NADH + H+ (R00709, EC 1.1.1.41). Catalysed by isocitrate dehydrogenase (NAD+): idh3a (140404435).
- Isocitrate <=> Oxalosuccinate. Isocitrate + NADP+ <=> Oxalosuccinate + NADPH + H+ (R01899, EC 1.1.1.42). Catalysed by isocitrate dehydrogenase: idh2 (140386405), idh1 (140393689).
- Oxalosuccinate <=> 2-Oxoglutarate. Oxalosuccinate <=> 2-Oxoglutarate + CO2 (R00268, EC 1.1.1.42). Catalysed by isocitrate dehydrogenase: idh2, idh1.
- (S)-Malate <=> Fumarate. (S)-Malate <=> Fumarate + H2O (R01082, EC 4.2.1.2). Catalysed by fumarate hydratase, class II: fh (140426550).
- D-Glucose 1-phosphate <=> alpha-D-Glucose 6-phosphate (R00959, EC 5.4.2.2). Catalysed by phosphoglucomutase: pgm1 (140426411).
- 6-Phospho-D-gluconate <=> D-Ribulose 5-phosphate. 6-Phospho-D-gluconate + NADP+ <=> D-Ribulose 5-phosphate + CO2 + NADPH + H+ (R01528, EC 1.1.1.44). Catalysed by 6-phosphogluconate dehydrogenase: pgd (140392559).
- 6-Phospho-D-gluconate <=> D-Ribulose 5-phosphate. 6-Phospho-D-gluconate + NAD+ <=> D-Ribulose 5-phosphate + CO2 + NADH + H+ (R10221, EC 1.1.1.343). Catalysed by 6-phosphogluconate dehydrogenase: pgd.
- D-Glucose 1-phosphate <=> D-Glucose 6-phosphate (R08639, EC 5.4.2.2). Catalysed by phosphoglucomutase: pgm1.
- D-Glucose 6-phosphate <=> D-Glucose. ATP + D-Glucose <=> ADP + D-Glucose 6-phosphate (R00299, EC 2.7.1.1). Catalysed by hexokinase: hk1 (140392955).
- D-Glucose 6-phosphate <=> 1D-myo-Inositol 3-phosphate (R07324, EC 5.5.1.4). Catalysed by myo-inositol-1-phosphate synthase: 140395041.
- 1D-myo-Inositol 3-phosphate <=> myo-Inositol. 1D-myo-Inositol 3-phosphate + H2O <=> myo-Inositol + Orthophosphate (R01187, EC 3.1.3.25). Catalysed by myo-inositol-1(or 4)-monophosphatase: 140385605.
- Starch <=> D-Glucose 1-phosphate. Starch + Orthophosphate <=> Amylose + D-Glucose 1-phosphate (R02111, EC 2.4.1.1). Catalysed by glycogen phosphorylase: pygb (140420544).
- alpha,alpha-Trehalose <=> D-Glucose. alpha,alpha-Trehalose + H2O <=> 2 D-Glucose (R00010, EC 3.2.1.28). Catalysed by alpha,alpha-trehalase: treh (140398112).
- Succinate <=> Succinyl-CoA. GTP + Succinate + CoA <=> GDP + Orthophosphate + Succinyl-CoA (R00432, EC 6.2.1.4). Catalysed by succinyl-CoA synthetase alpha subunit: suclg1 (140409275).
- Succinate <=> Succinyl-CoA. ITP + Succinate + CoA <=> IDP + Orthophosphate + Succinyl-CoA (R00727, EC 6.2.1.4). Catalysed by succinyl-CoA synthetase alpha subunit: suclg1.
- Succinate <=> Fumarate. Quinone + Succinate <=> Hydroquinone + Fumarate (R02164, EC 1.3.5.1). Catalysed by succinate dehydrogenase (ubiquinone) flavoprotein subunit: sdha (140385318); succinate dehydrogenase (ubiquinone) iron-sulfur subunit: sdhb (140392752).
- AMP <=> ADP. ATP + AMP <=> 2 ADP (R00127, EC 2.7.4.3). Catalysed by adenylate kinase: ak6 (140429329).
- Xanthosine 5'-phosphate <=> Xanthine. Xanthosine 5'-phosphate + Diphosphate <=> Xanthine + 5-Phospho-alpha-D-ribose 1-diphosphate (R02142, EC 2.4.2.8). Catalysed by hypoxanthine phosphoribosyltransferase: hprt1 (140421336), hprt1l (140430367).
- (S)-Lactate <=> Pyruvate. (S)-Lactate + NAD+ <=> Pyruvate + NADH + H+ (R00703, EC 1.1.1.27). Catalysed by L-lactate dehydrogenase: 140388114.
- Ethanol <=> Acetaldehyde. Ethanol + NAD+ <=> Acetaldehyde + NADH + H+ (R00754, EC 1.1.1.1). Catalysed by S-(hydroxymethyl)glutathione dehydrogenase / alcohol dehydrogenase: 140408293.
- Butanoyl-CoA <=> Crotonoyl-CoA. Butanoyl-CoA + FAD <=> FADH2 + Crotonoyl-CoA (R01175, EC 1.3.3.6, 1.3.8.1, 1.3.8.7). Catalysed by acyl-CoA oxidase: acox1; butyryl-CoA dehydrogenase: acads (140409152); acyl-CoA dehydrogenase: acadm (140426021).
- beta-D-Glucose <=> beta-D-Glucose 6-phosphate. ATP + beta-D-Glucose <=> ADP + beta-D-Glucose 6-phosphate (R01600, EC 2.7.1.1). Catalysed by hexokinase: hk1.
- alpha-D-Glucose <=> alpha-D-Glucose 6-phosphate. ATP + alpha-D-Glucose <=> ADP + alpha-D-Glucose 6-phosphate (R01786, EC 2.7.1.1). Catalysed by hexokinase: hk1.
- Long-chain acyl-CoA <=> Long-chain fatty acid. Long-chain acyl-CoA + H2O <=> Long-chain fatty acid + CoA (R09450, EC 3.1.2.2). Catalysed by acyl-coenzyme A thioesterase 7: acot7 (140392601).
- Long-chain acyl-CoA <=> Long-chain alcohol. Long-chain acyl-CoA + 2 NADPH + 2 H+ <=> Long-chain alcohol + 2 NADP+ + CoA (R10104, EC 1.2.1.84). Catalysed by alcohol-forming fatty acyl-CoA reductase: far1 (140384469), 140396559.
- (S)-2-Methylbutanoyl-CoA <=> 2-Methylbut-2-enoyl-CoA. (S)-2-Methylbutanoyl-CoA + Acceptor <=> 2-Methylbut-2-enoyl-CoA + Reduced acceptor (R03172, EC 1.3.8.1, 1.3.8.7). Catalysed by butyryl-CoA dehydrogenase: acads; acyl-CoA dehydrogenase: acadm.
- 5-Phosphoribosylamine <=> 5'-Phosphoribosylglycinamide. ATP + 5-Phosphoribosylamine + Glycine <=> ADP + Orthophosphate + 5'-Phosphoribosylglycinamide (R04144, EC 6.3.4.13). Catalysed by phosphoribosylamine--glycine ligase / phosphoribosylglycinamide formyltransferase / phosphoribosylformylglycinamidine cyclo-ligase: gart (140427764).
- 5'-Phosphoribosylglycinamide <=> 5'-Phosphoribosyl-N-formylglycinamide. 10-Formyltetrahydrofolate + 5'-Phosphoribosylglycinamide <=> Tetrahydrofolate + 5'-Phosphoribosyl-N-formylglycinamide (R04325, EC 2.1.2.2). Catalysed by phosphoribosylamine--glycine ligase / phosphoribosylglycinamide formyltransferase / phosphoribosylformylglycinamidine cyclo-ligase: gart.
- 2-(Formamido)-N1-(5'-phosphoribosyl)acetamidine <=> Aminoimidazole ribotide. ATP + 2-(Formamido)-N1-(5'-phosphoribosyl)acetamidine <=> ADP + Orthophosphate + Aminoimidazole ribotide (R04208, EC 6.3.3.1). Catalysed by phosphoribosylamine--glycine ligase / phosphoribosylglycinamide formyltransferase / phosphoribosylformylglycinamidine cyclo-ligase: gart.
- Very-long-chain (3R)-3-hydroxyacyl-CoA <=> Very-long-chain trans-2,3-dehydroacyl-CoA. Very-long-chain (3R)-3-hydroxyacyl-CoA <=> Very-long-chain trans-2,3-dehydroacyl-CoA + H2O (R10827, EC 4.2.1.134). Catalysed by very-long-chain (3R)-3-hydroxyacyl-CoA dehydratase: hacd2 (140386926), hacd1 (140424920).
- UDP-glucose <=> D-Glucose 1-phosphate. UTP + D-Glucose 1-phosphate <=> Diphosphate + UDP-glucose (R00289, EC 2.7.7.9). Catalysed by UTP--glucose-1-phosphate uridylyltransferase: ugp2b (140422176).
- UDP-glucose <=> Amylose. UDP-glucose + Amylose <=> UDP + Amylose (R00292, EC 2.4.1.11). Catalysed by glycogen synthase: gys2 (140388113).
- D-Fructose <=> D-Fructose 6-phosphate. ATP + D-Fructose <=> ADP + D-Fructose 6-phosphate (R00760, EC 2.7.1.1). Catalysed by hexokinase: hk1.
- Enzyme N6-(dihydrolipoyl)lysine + NAD+ <=> Enzyme N6-(lipoyl)lysine + NADH + H+ (R07618, EC 1.8.1.4). Catalysed by dihydrolipoyl dehydrogenase: dld.
